One subsystem of 1538463.5 (emmamglass/ProbioticsAndWomensHealth), a genome-scale metabolic model of Nocardia donostiensis: 10 reactions and 40 genes.
The model file names no subsystems; reactions are grouped by the subsystem or pathway that their identifiers have in BiGG, VMH, KEGG or MetaCyc, so a group may be only a fragment of its pathway.
Gene identifiers with a prefix, such as pmad:BAY61_12080, appear to be sequence matches in KEGG and can belong to other species.

reaction | equation | compartment | EC | gene rule | PMID
cis-2-Methyl-5-isopropylhexa-2,5-dienoyl-CoA hydro-lyase | cis-2-Methyl-5-isopropylhexa-2,5-dienoyl-CoA + H2O <-> 3-Hydroxy-2,6-dimethyl-5-methylene-heptanoyl-CoA | cytosol | 4.2.1.17 | pmad:BAY61_12080 or ome:OLMES_2457 or ntp:CRH09_05000 or ncy:NOCYR_0512 or ncy:NOCYR_0541 or mcht:MCHIJ_42380 or nfa:NFA_10390 or nfa:NFA_2860 or nbr:O3I_006115 or sacg:FDZ84_24150 or ncy:NOCYR_5306 or ncy:NOCYR_0392 or nbr:O3I_037745 or ncy:NOCYR_4053 or nod:FOH10_33520 or ncy:NOCYR_0691 or nbr:O3I_010045 or nbr:O3I_002830 | -
trans-2-Methyl-5-isopropylhexa-2,5-dienoyl-CoA hydro-lyase | trans-2-Methyl-5-isopropylhexa-2,5-dienoyl-CoA + H2O <-> 3-Hydroxy-2,6-dimethyl-5-methylene-heptanoyl-CoA | cytosol | 4.2.1.17 | pmad:BAY61_12080 or ome:OLMES_2457 or ntp:CRH09_05000 or ncy:NOCYR_0512 or ncy:NOCYR_0541 or mcht:MCHIJ_42380 or nfa:NFA_10390 or nfa:NFA_2860 or nbr:O3I_006115 or sacg:FDZ84_24150 or ncy:NOCYR_5306 or ncy:NOCYR_0392 or nbr:O3I_037745 or ncy:NOCYR_4053 or nod:FOH10_33520 or ncy:NOCYR_0691 or nbr:O3I_010045 or nbr:O3I_002830 | -
4-isopropenyl-7-methyloxepan-2-one lactonohydrolase | (4S,7R)-4-Isopropenyl-7-methyl-2-oxo-oxepanone + H2O -> (3S)-6-Hydroxy-3-isopropenyl-heptanoate + H+ | cytosol | 3.1.1.83 | geo:Geob_2048 or acr:Acry_0629 or lmoi:VV02_08280 or toy:FO059_13995 or mrh:MycrhN_5657 or lmoi:VV02_16325 or palg:HFP57_06675 or ncy:NOCYR_4442 or nsr:NS506_02301 or kphy:AOZ06_24390 or amyc:CU254_15790 | -
limonene-1,2-epoxide hydrolase | (1R,2R,4S)-1-methyl-4-(prop-1-en-2-yl)cyclohexane-1,2-diol -> (4S)-Limonene-1,2-epoxide + H2O | cytosol | 3.3.2.8 | mjd:JDM601_2488 or pspi:PS2015_2908 or ncy:NOCYR_4585 | -
limonene-1,2-epoxide hydrolase | Limonene-1,2-diol -> Limonene oxide + H2O | cytosol | 3.3.2.8 | mjd:JDM601_2488 or pspi:PS2015_2908 or ncy:NOCYR_4585 | -
limonene,NADPH:oxygen oxidoreductase | (+)-Limonene + NADPH + O2 + H+ -> H2O + NADP + Limonene oxide | cytosol | 1.14.13.107 | rer:RER_46450 or spkc:KC8_08220 or mul:MUL_2949 or mthn:4412656_02907 | -
(S)-limonene,NADH:oxygen oxidoreductase | Limonene + NADH + O2 + H+ -> (4S)-Limonene-1,2-epoxide + H2O + NAD | cytosol | 1.14.13.107 | rer:RER_46450 or spkc:KC8_08220 or mul:MUL_2949 or mthn:4412656_02907 | -
Limonene 1,2-Monooxygenase | NADH + O2 + H+ + (+)-Limonene -> H2O + NAD + Limonene oxide | cytosol | 1.14.13.107 | rer:RER_46450 or spkc:KC8_08220 or mul:MUL_2949 or mthn:4412656_02907 | -
(S)-limonene,NADPH:oxygen oxidoreductase | NADPH + O2 + H+ + Limonene -> H2O + NADP + (4S)-Limonene-1,2-epoxide | cytosol | 1.14.13.107 | rer:RER_46450 or spkc:KC8_08220 or mul:MUL_2949 or mthn:4412656_02907 | -
Aldehyde:NAD+ oxidoreductase | Perillaldehyde + H2O + NAD <-> Perillic acid + NADH + 2 H+ | cytosol | 1.2.1.3 | ncy:NOCYR_4389 or ncy:NOCYR_1046 or sld:T261_0279 or ncy:NOCYR_5340 | -

Subsystem: Limonene and pinene degradation